NAD metabolism in an organism or community that the file does not name
Subsystem of Recon (CompBtBs/COBRAxy), a genome-scale metabolic model of an organism or community that the file does not name. It holds 27 reactions and 29 genes.

reaction | equation | compartment | EC | gene rule | PMID
NAD Nucleosidase, Extracellular | Water + Nicotinamide Adenine Dinucleotide -> Proton + Adenosine-5'-Diphosphate-Ribose + Nicotinamide | extracellular space | 3.2.2.5 | G_952__46__1 [CD38] | 8394137
NADP Nucleosidase | Water + Nicotinamide Adenine Dinucleotide Phosphate -> Proton + Adenosine-5'-Diphosphate-D-Ribose 2-Phosphate + Nicotinamide | cytosol | 3.2.2.6 | - | 8382685
Nicotinamide Ribotide (NMN) Synthetase | Proton + Nicotinamide + 5-Phospho-Alpha-D-Ribose 1-Diphosphate -> Diphosphate + Nicotinamide Ribotide | cytosol | 2.4.2.12 | G_10135__46__1 [NAMPT] | 19513556
Nicotinamide-Nucleotide Adenylyltransferase | Proton + Adenosine Triphosphate + Nicotinamide Ribotide <-> Nicotinamide Adenine Dinucleotide + Diphosphate | cytosol | 2.7.4.6 | G_349565__46__1 [NMNAT3] or G_23057__46__1 [NMNAT2] or G_23057__46__1 [NMNAT2] | -
Nicotinamide-D-Ribonucleotide Amidohydrolase | Water + Nicotinamide Ribotide <-> Ammonium + Nicotinate D-Ribonucleotide | cytosol | 3.5.1.42 | - | 7021549
Nicotinate D-Ribonucleotide:Pyrophosphate Phosphoribosyltransferase | Diphosphate + Nicotinate D-Ribonucleotide <-> Proton + Nicotinate + 5-Phospho-Alpha-D-Ribose 1-Diphosphate | cytosol | 2.4.2.11 | G_93100__46__1 [NAPRT] or G_23475__46__1 [QPRT] | 17604275
Nucleotide Phosphatase | Proton + Nicotinate + Alpha-D-Ribose 1-Phosphate -> Orthophosphate + Nicotinate D-Ribonucleoside | cytosol | 2.4.2.1 | G_4860__46__1 [PNP] | -
Nicotinate D-Ribonucleoside Kinase | Adenosine Triphosphate + Nicotinate D-Ribonucleoside -> Proton + Adenosine Diphosphate + Nicotinate D-Ribonucleotide | cytosol | 2.7.4.6 | - | -
Deamino-NAD+ Nucleotidohydrolase | Water + Deamino-Nad+ <-> 2 Proton + Adenosine Monophosphate + Nicotinate D-Ribonucleotide | cytosol | 3.6.1.9 | (G_5169__46__1 [ENPP3] and G_83594__46__1 [NUDT12]) or (G_5167__46__1 [ENPP1] and G_83594__46__1 [NUDT12]) | 11579996, 11946484
Nicotinate-Nucleotide Adenylyltransferase | Proton + Adenosine Triphosphate + Nicotinate D-Ribonucleotide -> Diphosphate + Deamino-Nad+ | cytosol | 2.7.7.18 | G_349565__46__1 [NMNAT3] or G_23057__46__1 [NMNAT2] or G_23057__46__1 [NMNAT2] or G_64802__46__1 [NMNAT1] | 12574164, 14516279
NAD Synthase (Glutamine-Hydrolysing) | Water + Adenosine Triphosphate + L-Glutamine + Deamino-Nad+ -> Proton + Nicotinamide Adenine Dinucleotide + L-Glutamate + Adenosine Monophosphate + Diphosphate | cytosol | 6.3.5.1 | G_55191__46__1 [NADSYN1] | -
Deamido-NAD+:Ammonia Ligase (AMP-Forming) | Ammonium + Adenosine Triphosphate + Deamino-Nad+ -> Proton + Nicotinamide Adenine Dinucleotide + Adenosine Monophosphate + Diphosphate | cytosol | 6.3.5.1 | G_55191__46__1 [NADSYN1] | -
Nicotinate D-Ribonucleotide Phosphohydrolase | Water + Nicotinate D-Ribonucleotide -> Orthophosphate + Nicotinate D-Ribonucleoside | cytosol | 3.1.3.5 | G_22978__46__1 [NT5C2] or G_30833__46__1 [NT5C] or G_93034__46__1 [NT5C1B] or G_93034__46__1 [NT5C1B] or G_84618__46__1 [NT5C1A] or G_51251__46__1 [NT5C3A] or G_4907__46__1 [NT5E] | -
Nicotinate-Nucleotide Diphosphorylase (Carboxylating) | 2 Proton + 5-Phospho-Alpha-D-Ribose 1-Diphosphate + Quinolinic Acid -> Carbon Dioxide + Diphosphate + Nicotinate D-Ribonucleotide | cytosol | 2.4.2.19 | G_23475__46__1 [QPRT] | 20206212
Nicotinamide N-Methyltransferase | S-Adenosyl-L-Methionine + Nicotinamide -> 1-Methylnicotinamide + S-Adenosyl-L-Homocysteine | cytosol | 2.1.1.1 | G_4837__46__1 [NNMT] | 8182091
Purine-Nucleoside Phosphorylase | Orthophosphate + N-Ribosylnicotinamide <-> Proton + Nicotinamide + Alpha-D-Ribose 1-Phosphate | cytosol | 2.4.2, 2.4.2.1 | G_4860__46__1 [PNP] | 14704851, 9030766
Transport of NADP Nucleosidase, Extracellular | Water + Nicotinamide Adenine Dinucleotide Phosphate -> Proton + Adenosine-5'-Diphosphate-D-Ribose 2-Phosphate + Nicotinamide | extracellular space | 3.2.2.6 | G_952__46__1 [CD38] | 8394137
Nicotinamide-Nucleotide Adenylyltransferase, Mitochondrial | Proton + Adenosine Triphosphate + Nicotinamide Ribotide -> Nicotinamide Adenine Dinucleotide + Diphosphate | mitochondrion | 2.7.7.1 | G_349565__46__1 [NMNAT3] | 12574164
Nicotinamide-Nucleotide Adenylyltransferase | Adenosine Triphosphate + Proton + Nicotinamide Ribotide -> Diphosphate + Nicotinamide Adenine Dinucleotide | nucleus | 2.7.7.1 | G_64802__46__1 [NMNAT1] | 11027696, 11248244, 12574164
Nicotinate-Nucleotide Adenylyltransferase | Adenosine Triphosphate + Proton + Nicotinate D-Ribonucleotide -> Diphosphate + Deamino-Nad+ | nucleus | 2.7.7.18 | G_64802__46__1 [NMNAT1] | 11027696, 12574164
Deamido-NAD+:Ammonia Ligase (AMP-Forming) | Adenosine Triphosphate + Ammonium + Deamino-Nad+ -> Diphosphate + Proton + Nicotinamide Adenine Dinucleotide + Adenosine Monophosphate | nucleus | 6.3.5.1 | G_55191__46__1 [NADSYN1] | -
Ribosylnicotinamide Kinase | Adenosine Triphosphate + N-Ribosylnicotinamide -> Proton + Adenosine Diphosphate + Nicotinamide Ribotide | cytosol | 2.7.1.22 | G_54981__46__1 [NMRK1] | 15137942
NAD (P) Transhydrogenase | Nicotinamide Adenine Dinucleotide Phosphate [mitochondrion] + Proton [cytosol] + Nicotinamide Adenine Dinucleotide - Reduced [mitochondrion] -> Proton [mitochondrion] + Nicotinamide Adenine Dinucleotide Phosphate - Reduced [mitochondrion] + Nicotinamide Adenine Dinucleotide [mitochondrion] | several | 1.6.1.2 | G_23530__46__2 [NNT] or G_23530__46__2 [NNT] | 12223207, 8647343, 9524818
NAD Kinase | Adenosine Triphosphate + Nicotinamide Adenine Dinucleotide -> Proton + Adenosine Diphosphate + Nicotinamide Adenine Dinucleotide Phosphate | cytosol | 2.7.1.23 | G_65220__46__1 [NADK] | -
NAD Nucleosidase | Water + Nicotinamide Adenine Dinucleotide -> Proton + Adenosine-5'-Diphosphate-Ribose + Nicotinamide | cytosol | 3.2.2.5 | - | 8382685
NAD+ Diphosphatase | Water + Nicotinamide Adenine Dinucleotide -> 2 Proton + Adenosine Monophosphate + Nicotinamide Ribotide | cytosol | 3.6.1.22 | G_83594__46__1 [NUDT12] | -
Acid Phosphatase | Water + Nicotinamide Adenine Dinucleotide Phosphate -> Orthophosphate + Nicotinamide Adenine Dinucleotide | cytosol | 3.1.3.2 | G_55__46__1 [ACP3] or G_54__46__1 [ACP5] or G_93650__46__1 [ACP4] or G_52__46__1 [ACP1] or G_92370__46__1 [PXYLP1] or G_51205__46__1 [ACP6] or G_390928__46__1 [ACP7] | -

Genes: G_952__46__1, G_349565__46__1, G_64802__46__1, G_23057__46__1, G_10135__46__1, G_4837__46__1, G_4860__46__1, G_54981__46__1, G_23530__46__2, G_93100__46__1, G_23475__46__1, G_5169__46__1, G_83594__46__1, G_5167__46__1, G_65220__46__1, G_55191__46__1, G_22978__46__1, G_30833__46__1, G_93034__46__1, G_84618__46__1, G_51251__46__1, G_4907__46__1, G_55__46__1, G_54__46__1, G_93650__46__1, G_52__46__1, G_92370__46__1, G_51205__46__1, G_390928__46__1